Transport in Clostridium sp. CAG:632
Subsystem of 1262830.0 (lanl/friendlyNets), a genome-scale metabolic model of Clostridium sp. CAG:632. It holds 63 reactions and 49 genes.
The model file names no subsystems; reactions are grouped by the subsystem or pathway that their identifiers have in BiGG, VMH, KEGG or MetaCyc, so a group may be only a fragment of its pathway.

- L-methionine R-oxide [extracellular space] + H2O [cytosol] + ATP [cytosol] -> L-methionine R-oxide [cytosol] + ADP [cytosol] + Phosphate [cytosol] + H+ [cytosol]. L-methionine R-oxide transport via ABC system, encoded by CCY58044.1 and CCY58043.1.
- Pb [cytosol] + H2O [cytosol] + ATP [cytosol] -> Pb [extracellular space] + ADP [cytosol] + Phosphate [cytosol] + H+ [cytosol]. Lead (Pb+2) ABC transporter, encoded by CCY59020.1 or CCY57892.1 or CCY57893.1 or CCY57614.1.
- PPi [cytosol] + H+ [cytosol] -> PPi [extracellular space] + H+ [extracellular space]. phosphate ABC transporter permease protein, encoded by CCY59017.1.
- Salicin [extracellular space] + Phosphoenolpyruvate [cytosol] <-> Salicin-6P [cytosol] + Pyruvate [cytosol]. salicin transport via PEP:Pyr PTS, encoded by CCY57650.1.
- GLUM [extracellular space] + Phosphoenolpyruvate [cytosol] <-> D-Glucosamine phosphate [cytosol] + Pyruvate [cytosol]. D-glucosamine transport via PEP:Pyr PTS, encoded by CCY57650.1.
- D-Fructose [extracellular space] + Phosphoenolpyruvate [cytosol] <-> D-fructose-1-phosphate [cytosol] + Pyruvate [cytosol]. D-fructose transport via PEP:Pyr PTS, encoded by CCY57650.1.
- D-Mannitol [extracellular space] + Phosphoenolpyruvate [cytosol] <-> D-mannitol-1-phosphate [cytosol] + Pyruvate [cytosol]. mannitol transport via PEP:Pyr PTS, encoded by CCY57650.1.
- Maltose [extracellular space] + Phosphoenolpyruvate [cytosol] <-> maltose-6-phosphate [cytosol] + Pyruvate [cytosol]. maltose transport via PEP:Pyr PTS, encoded by CCY57650.1.
- Sucrose [extracellular space] + Phosphoenolpyruvate [cytosol] <-> 6-Phosphosucrose [cytosol] + Pyruvate [cytosol]. sucrose transport via PEP:Pyr PTS, encoded by CCY57650.1.
- Dulcose [extracellular space] + Phosphoenolpyruvate [cytosol] <-> Galactitol 1-phosphate [cytosol] + Pyruvate [cytosol]. Galactitol transport via PEP:Pyr PTS, encoded by CCY57650.1.
- N-Acetyl-D-glucosamine [extracellular space] + Phosphoenolpyruvate [cytosol] <-> N-Acetyl-D-glucosamine 6-phosphate [cytosol] + Pyruvate [cytosol]. N-Acetyl-D-glucosamine transport via PEP:Pyr PTS, encoded by CCY57650.1.
- Ursin [extracellular space] + Phosphoenolpyruvate [cytosol] <-> Arbutin-6P [cytosol] + Pyruvate [cytosol]. arbutin transport via PEP:Pyr PTS, encoded by CCY57650.1.
- Sorbitol [extracellular space] + Phosphoenolpyruvate [cytosol] <-> Sorbitol 6-phosphate [cytosol] + Pyruvate [cytosol]. D-sorbitol transport via PEP:Pyr PTS (periplasm), encoded by CCY57650.1.
- D-Mannose [extracellular space] + Phosphoenolpyruvate [cytosol] <-> D-mannose-6-phosphate [cytosol] + Pyruvate [cytosol]. D-mannose transport via PEP:Pyr PTS, encoded by CCY57650.1.
- D-Glucose [extracellular space] + Phosphoenolpyruvate [cytosol] <-> Pyruvate [cytosol] + D-glucose-6-phosphate [cytosol]. D-glucose transport via PEP:Pyr PTS, encoded by CCY58829.1 or CCY57650.1 or CCY58425.1 or CCY57651.1.
- TRHL [extracellular space] + Phosphoenolpyruvate [cytosol] <-> Trehalose 6-phosphate [cytosol] + Pyruvate [cytosol]. trehalose transport via PEP:Pyr PTS, encoded by CCY57650.1.
- L-Proline [extracellular space] + Na+ [extracellular space] <-> L-Proline [cytosol] + Na+ [cytosol]. Na+/Proline-L symporter, encoded by CCY57750.1.
- Cd2+ [cytosol] + H2O [cytosol] + ATP [cytosol] -> Cd2+ [extracellular space] + ADP [cytosol] + Phosphate [cytosol] + H+ [cytosol]. Cadmium-translocating P-type ATPase (EC 3.6.3.3, 3.6.3.46, 3.A.3.-.-), encoded by CCY59020.1 or CCY57892.1 or CCY57893.1 or CCY57614.1.
- Ca2+ [cytosol] + H+ [extracellular space] <-> Ca2+ [extracellular space] + H+ [cytosol]. calcium transport in/out via proton antiporter (EC 2.A.19.-.-), encoded by CCY58209.1.
- NH3 [extracellular space] <-> NH3 [cytosol]. Ammonia transport via diffusion, encoded by CCY57948.1 or CCY58484.1.
- K+ [extracellular space] + H+ [extracellular space] <-> K+ [cytosol] + H+ [cytosol]. potassium irreversible transport via proton symporter (EC 2.A.37.-.-), encoded by CCY59137.1 or CCY59138.1.
- Nicotinamide ribonucleotide [extracellular space] <-> Nicotinamide ribonucleotide [cytosol]. NMN permease (periplasm), encoded by CCY57781.1.
- Phosphate [extracellular space] + H2O [cytosol] + ATP [cytosol] -> ADP [cytosol] + 2 Phosphate [cytosol] + H+ [cytosol]. phosphate-transporting ATPase (EC 3.6.3.27, 3.A.1.7.-, 7.3.2.1), encoded by CCY59432.1 or CCY58375.1 or CCY57804.1 or CCY57939.1 or CCY57935.1 or CCY58393.1 or CCY57772.1 or CCY58103.1 or CCY59434.1 or CCY59433.1 or CCY59435.1.
- L-Methionine [extracellular space] + H2O [cytosol] + ATP [cytosol] -> L-Methionine [cytosol] + ADP [cytosol] + Phosphate [cytosol] + H+ [cytosol]. nonpolar-amino-acid-transporting ATPase (EC 3.6.3.22), encoded by CCY58045.1 or (CCY58044.1 and CCY58043.1).
- Spermidine [extracellular space] + H2O [cytosol] + ATP [cytosol] -> Spermidine [cytosol] + ADP [cytosol] + Phosphate [cytosol] + H+ [cytosol]. spermidine transport via ABC system (EC 3.6.3.31), encoded by CCY57905.1 or CCY57902.1 or CCY57903.1 or CCY57904.1.
- D-Methionine [extracellular space] + H2O [cytosol] + ATP [cytosol] -> D-Methionine [cytosol] + ADP [cytosol] + Phosphate [cytosol] + H+ [cytosol]. D-methionine transport via ABC system (EC 7.4.2.j), encoded by CCY58044.1 and CCY58043.1.
- Putrescine [extracellular space] + H2O [cytosol] + ATP [cytosol] -> ADP [cytosol] + Phosphate [cytosol] + H+ [cytosol] + Putrescine [cytosol]. putrescine transport via ABC system (EC 3.6.3.31), encoded by CCY57905.1 or CCY57902.1 or CCY57903.1 or CCY57904.1.
- Fe2+ [cytosol] <-> Fe2+ [extracellular space]. iron (II) transport via diffusion (extracellular to periplasm), encoded by CCY59749.1 or CCY59130.1.
- H2O [cytosol] + ATP [cytosol] + Maltose [extracellular space] -> ADP [cytosol] + Phosphate [cytosol] + H+ [cytosol] + Maltose [cytosol]. Maltose-ABC transport (EC 3.6.3.18, 3.6.3.19, 3.A.1.1.-), encoded by CCY59406.1 or CCY59407.1.
- Phosphate [cytosol] + H+ [cytosol] -> Phosphate [extracellular space] + H+ [extracellular space]. Inorganic phosphate transporter (EC 2.A.20.-.-), encoded by CCY59017.1.
- Formate [extracellular space] + H+ [extracellular space] <-> Formate [cytosol] + H+ [cytosol]. formate transport in via proton symport, encoded by CCY58290.1 or CCY59034.1.
- H+ [cytosol] + Na+ [extracellular space] <-> H+ [extracellular space] + Na+ [cytosol]. Proton sodium antiport, encoded by CCY58203.1 or CCY58203.1 or CCY58209.1.
- Co2+ [cytosol] <-> Co2+ [extracellular space]. cobalt (Co+2) transport via diffusion (extracellular to periplasm), encoded by CCY57762.1 or CCY59730.1.
- L-Methionine S-oxide [extracellular space] + H2O [cytosol] + ATP [cytosol] -> L-Methionine S-oxide [cytosol] + ADP [cytosol] + Phosphate [cytosol] + H+ [cytosol]. L-methionine S-oxide transport via ABC system, encoded by CCY58044.1 and CCY58043.1.
- Hg2+ [cytosol] + H2O [cytosol] + ATP [cytosol] -> Hg2+ [extracellular space] + ADP [cytosol] + Phosphate [cytosol] + H+ [cytosol]. Mercury (Hg+2) ABC transporter (periplasm), encoded by CCY59020.1 or CCY57892.1 or CCY57893.1 or CCY57614.1.
- Phosphate [extracellular space] + 3 Na+ [extracellular space] <-> Phosphate [cytosol] + 3 Na+ [cytosol]. phosphate transport in/out via three Na+ symporter (EC 2.A.58.-.-), encoded by CCY59611.1.
- BIOT [extracellular space] + H2O [cytosol] + ATP [cytosol] -> ADP [cytosol] + Phosphate [cytosol] + H+ [cytosol] + BIOT [cytosol]. Biotin ABC transporter, encoded by CCY59620.1 or CCY58299.1.
- Uracil [extracellular space] + H+ [extracellular space] <-> H+ [cytosol] + Uracil [cytosol]. Uracil permease (EC 2.A.40.-.-), encoded by CCY58382.1.
- Thiamin [extracellular space] + H2O [cytosol] + ATP [cytosol] -> ADP [cytosol] + Phosphate [cytosol] + H+ [cytosol] + Thiamin [cytosol]. thiamine transport via ABC system (EC 7.6.2.p), encoded by CCY58678.1 or CCY58679.1.
- H2O [cytosol] -> H2O [extracellular space]. H2Ot5, no gene assigned.
- fe3 [extracellular space] + H2O [cytosol] + ATP [cytosol] -> fe3 [cytosol] + ADP [cytosol] + Phosphate [cytosol] + H+ [cytosol]. ATP phosphohydrolase (ferric-ion-transporting) (EC 3.6.3.30, 7.2.2.e), no gene assigned.
- O2 [extracellular space] <-> O2 [cytosol]. O2 transport via diffusion, no gene assigned.
- CO2 [extracellular space] <-> CO2 [cytosol]. CO2 transporter via diffusion, no gene assigned.
- 7-8-Diaminononanoate [cytosol] + H+ [cytosol] -> H+ [extracellular space] + 7-8-Diaminononanoate [extracellular space]. Transport of 7,8-diaminononanoate, extracellular, no gene assigned.
- S-Adenosyl-L-methionine [extracellular space] + H+ [extracellular space] -> S-Adenosyl-L-methionine [cytosol] + H+ [cytosol]. S-adenosylmethionine permease SAM3, no gene assigned.
- 2 H+ [extracellular space] + Dephospho-CoA [extracellular space] -> 2 H+ [cytosol] + Dephospho-CoA [cytosol]. Dephospho-CoA transporter, no gene assigned.
- H+ [extracellular space] + Deoxyguanosine [extracellular space] -> H+ [cytosol] + Deoxyguanosine [cytosol]. deoxyguanosine transport in via proton symport (periplasm), no gene assigned.
- H+ [extracellular space] + Riboflavin [extracellular space] -> H+ [cytosol] + Riboflavin [cytosol]. riboflavin transport in via proton symport, no gene assigned.
- H2O [cytosol] + ATP [cytosol] + Heme [extracellular space] -> ADP [cytosol] + Phosphate [cytosol] + Heme [cytosol] + H+ [cytosol]. Heme transport via ABC system, no gene assigned.
- Zn2+ [extracellular space] + H+ [cytosol] + K+ [cytosol] -> Zn2+ [cytosol] + H+ [extracellular space] + K+ [extracellular space]. ZN2t4, no gene assigned.
- L-Tryptophan [extracellular space] + H+ [extracellular space] -> L-Tryptophan [cytosol] + H+ [cytosol]. L-tryptophan transport in via proton symport (EC 2.A.3.1.-), no gene assigned.
- Mn2+ [extracellular space] + H+ [extracellular space] -> Mn2+ [cytosol] + H+ [cytosol]. manganese transport in via proton symport (EC 2.A.55.-.-), no gene assigned.
- H+ [extracellular space] + 8-Amino-7-oxononanoate [extracellular space] -> H+ [cytosol] + 8-Amino-7-oxononanoate [cytosol]. Transport of 8-amino-7-oxononanoate, extracellular, no gene assigned.
- H+ [extracellular space] + Folate [extracellular space] -> H+ [cytosol] + Folate [cytosol]. folate transport via proton simport, no gene assigned.
- 1,2-Diacyl-sn-glycerol dioctadecanoyl [extracellular space] -> 1,2-Diacyl-sn-glycerol dioctadecanoyl [cytosol]. 1,2 diacylglycerol transport via flipping (periplasm to cytoplasm, n-C18:0), no gene assigned.
- H2O [cytosol] + ATP [cytosol] + Ciliatine [extracellular space] -> Ciliatine [cytosol] + ADP [cytosol] + Phosphate [cytosol] + H+ [cytosol]. 2-Aminoethylphosphonate transport via ABC system, no gene assigned.
- H+ [cytosol] + 2 Cl- [extracellular space] -> H+ [extracellular space] + 2 Cl- [cytosol]. Chloride/proton antiport, no gene assigned.
- H+ [cytosol] + fe3 [extracellular space] -> H+ [extracellular space] + fe3 [cytosol]. TRANS-RXNBWI-115525, no gene assigned.
- Cu2+ [extracellular space] + H2O [cytosol] + ATP [cytosol] -> Cu2+ [cytosol] + ADP [cytosol] + Phosphate [cytosol] + H+ [cytosol]. Copper transport via ABC system, encoded by CCY59020.1 or CCY57892.1 or CCY57893.1 or CCY57614.1.
- H2O [cytosol] + ATP [cytosol] + Cu2+ [cytosol] -> ADP [cytosol] + Phosphate [cytosol] + Cu2+ [extracellular space] + H+ [cytosol]. Copper-transporting ATPase (EC 3.6.3.-, 3.6.3.4, 3.A.3.-.-), encoded by CCY59020.1 or CCY57892.1 or CCY57893.1 or CCY57614.1.
- Mg [cytosol] <-> Mg [extracellular space]. magnesium transport in/out via permease (no H+) (EC 1.A.35.-.-), encoded by CCY57762.1 or CCY59730.1.
- H2O [cytosol] + ATP [cytosol] + Mg [extracellular space] -> ADP [cytosol] + Phosphate [cytosol] + H+ [cytosol] + Mg [cytosol]. Mg2+-importing ATPase (EC 3.6.3.2, 7.2.2.m), no gene assigned.
- 2 H+ [cytosol] + Mg [extracellular space] -> 2 H+ [extracellular space] + Mg [cytosol]. magnesium (Mg+2) transport in/out via proton antiport (periplasm), no gene assigned.